One carbon pool by folate - Clostridium felsineum DSM 793
KEGG pathway caun00670
Organism: Clostridium felsineum DSM 793 (Prokaryotes > Bacteria > Clostridia > Clostridium)
Genes are placed on KEGG's reference pathway by orthology. The organism may not use every step.
Class: Metabolism > Metabolism of cofactors and vitamins

C1-unit interconversion, prokaryotes (module M00140, complete in this genome)
Step 1: Tetrahydrofolate <=> 5,10-Methylenetetrahydrofolate. 5,10-Methylenetetrahydrofolate + Glycine + H2O <=> Tetrahydrofolate + L-Serine (R00945, EC 2.1.2.1). Catalysed by glycine hydroxymethyltransferase: glyA (CLAUR_002220).
Step 2: 5,10-Methylenetetrahydrofolate <=> 5,10-Methenyltetrahydrofolate. 5,10-Methylenetetrahydrofolate + NADP+ <=> 5,10-Methenyltetrahydrofolate + NADPH (R01220, EC 1.5.1.5). Catalysed by methylenetetrahydrofolate dehydrogenase (NADP+) / methenyltetrahydrofolate cyclohydrolase: folD (CLAUR_005530).
Step 3: 5,10-Methenyltetrahydrofolate <=> 10-Formyltetrahydrofolate. 5,10-Methenyltetrahydrofolate + H2O <=> 10-Formyltetrahydrofolate + H+ (R01655, EC 3.5.4.9). Catalysed by methylenetetrahydrofolate dehydrogenase (NADP+) / methenyltetrahydrofolate cyclohydrolase: folD; methenyltetrahydrofolate cyclohydrolase: fchA (CLAUR_001520).
Step 4: 10-Formyltetrahydrofolate <=> Tetrahydrofolate. Tetrahydrofolate + Formate + ATP <=> ADP + Orthophosphate + 10-Formyltetrahydrofolate (R00943, EC 6.3.4.3). Catalysed by formate--tetrahydrofolate ligase: fhs (CLAUR_034450).

Further reactions
* Betaine aldehyde => Betaine. Betaine aldehyde + NAD+ + H2O <=> Betaine + NADH + 2 H+ (R02565, EC 1.2.1.8). Catalysed by betaine-aldehyde dehydrogenase: gbsA (CLAUR_002510).
* Betaine aldehyde => Betaine. Betaine aldehyde + NADP+ + H2O <=> Betaine + NADPH + 2 H+ (R02566, EC 1.2.1.8). Catalysed by betaine-aldehyde dehydrogenase: gbsA.
* L-Methionine => S-Adenosyl-L-methionine. Orthophosphate + Diphosphate + S-Adenosyl-L-methionine <=> ATP + L-Methionine + H2O (R00177, EC 2.5.1.6). Catalysed by S-adenosylmethionine synthetase: metK (CLAUR_038230).
* 5-Methyltetrahydrofolate <=> Tetrahydrofolate. 5-Methyltetrahydrofolate + L-Homocysteine <=> Tetrahydrofolate + L-Methionine (R00946, EC 2.1.1.13). Catalysed by 5-methyltetrahydrofolate--homocysteine methyltransferase: metH (CLAUR_018410); methionine synthase / methylenetetrahydrofolate reductase (NADH): yitJ (CLAUR_024270).
* 5,10-Methylenetetrahydrofolate <=> Dihydrofolate. dUMP + 5,10-Methylenetetrahydrofolate <=> Dihydrofolate + dTMP (R02101, EC 2.1.1.45). Catalysed by thymidylate synthase: thyA1 (CLAUR_019830).
* Dihydrofolate <=> Tetrahydrofolate. Tetrahydrofolate + NAD+ <=> Dihydrofolate + NADH + H+ (R00936, EC 1.5.1.3). Catalysed by dihydrofolate reductase: CLAUR_019840.
* Dihydrofolate <=> Tetrahydrofolate. Tetrahydrofolate + NADP+ <=> Dihydrofolate + NADPH + H+ (R00939, EC 1.5.1.3). Catalysed by dihydrofolate reductase: CLAUR_019840.
* 5,10-Methylenetetrahydrofolate => 5-Methyltetrahydrofolate. 5-Methyltetrahydrofolate + NAD+ <=> 5,10-Methylenetetrahydrofolate + NADH + H+ (R07168, EC 1.5.1.54). Catalysed by methionine synthase / methylenetetrahydrofolate reductase (NADH): yitJ.
* Folinic acid => 5,10-Methenyltetrahydrofolate. ATP + Folinic acid + H+ <=> ADP + Orthophosphate + 5,10-Methenyltetrahydrofolate (R02301, EC 6.3.3.2). Catalysed by 5-formyltetrahydrofolate cyclo-ligase: yqgN (CLAUR_012090).
* 5,10-Methenyltetrahydrofolate => Tetrahydrofolate. 5'-Phosphoribosylglycinamide + 5,10-Methenyltetrahydrofolate + H2O <=> 5'-Phosphoribosyl-N-formylglycinamide + Tetrahydrofolate (R04326, EC 2.1.2.2). Catalysed by phosphoribosylglycinamide formyltransferase 1: purN (CLAUR_010260).
* 10-Formyltetrahydrofolate <=> Tetrahydrofolate. 10-Formyltetrahydrofolate + 5'-Phosphoribosylglycinamide <=> Tetrahydrofolate + 5'-Phosphoribosyl-N-formylglycinamide (R04325, EC 2.1.2.2). Catalysed by phosphoribosylglycinamide formyltransferase 1: purN.
* 10-Formyltetrahydrofolate <=> Tetrahydrofolate. 10-Formyltetrahydrofolate + 1-(5'-Phosphoribosyl)-5-amino-4-imidazolecarboxamide <=> Tetrahydrofolate + 1-(5'-Phosphoribosyl)-5-formamido-4-imidazolecarboxamide (R04560, EC 2.1.2.3). Catalysed by phosphoribosylaminoimidazolecarboxamide formyltransferase / IMP cyclohydrolase: purH_1 (CLAUR_000030), purH_2 (CLAUR_010250).
* L-Homocysteine => L-Methionine. S-Methyl-L-methionine + L-Homocysteine <=> 2 L-Methionine (R11063, EC 2.1.1.10). Catalysed by homocysteine S-methyltransferase: mmuM (CLAUR_032170).
* Folate => Tetrahydrofolate. Tetrahydrofolate + 2 NAD+ <=> Folate + 2 NADH + 2 H+ (R00937, EC 1.5.1.3). Catalysed by dihydrofolate reductase: CLAUR_019840.
* Folate => Tetrahydrofolate. Tetrahydrofolate + 2 NADP+ <=> Folate + 2 NADPH + 2 H+ (R00940, EC 1.5.1.3). Catalysed by dihydrofolate reductase: CLAUR_019840.
* Folate <=> Dihydrofolate. Dihydrofolate + NAD+ <=> Folate + NADH + H+ (R02235, EC 1.5.1.3). Catalysed by dihydrofolate reductase: CLAUR_019840.
* Folate <=> Dihydrofolate. Dihydrofolate + NADP+ <=> Folate + NADPH + H+ (R02236, EC 1.5.1.3). Catalysed by dihydrofolate reductase: CLAUR_019840.

Modules complete in this genome
* C1-unit interconversion, prokaryotes (M00140)
